Pathway: Biosynthesis of various antibiotics - Serratia plymuthica S13
KEGG pathway sry00998
Organism: Serratia plymuthica S13 (Prokaryotes > Bacteria > Enterobacteria > Serratia)
Derived from the reference map by orthology, which does not show that the pathway is active here.
Class: Metabolism > Biosynthesis of other secondary metabolites

[Reactions]
* Anthraniloyl-CoA => 2-Methylquinolin-4-ol. Anthraniloyl-CoA + 2 Malonyl-CoA <=> 2-Methylquinolin-4-ol + 3 CO2 + 3 CoA (R12049, EC 2.3.1.-). Catalysed by acyl carrier protein: M621_04130, M621_04135, acpP (M621_09590), M621_20520.
* 3-Phosphonopyruvate => Phosphonoacetaldehyde. 3-Phosphonopyruvate <=> Phosphonoacetaldehyde + CO2 (R04053, EC 4.1.1.82). Catalysed by phosphonopyruvate decarboxylase: M621_16410.

[Compounds on the reference map, across all species]
ATP; Pyruvate; Acetyl-CoA; L-Glutamate; 2-Oxoglutarate; Oxaloacetate; L-Aspartate; FMN; L-Arginine; L-Serine; Phosphoenolpyruvate; L-Ornithine; L-Tyrosine; Malonyl-CoA; D-Fructose 6-phosphate; Nitrite; D-Glucose 6-phosphate; Anthranilate; Isopentenyl diphosphate; 3-Phospho-D-glycerate; Chorismate; Prephenate; D-Erythrose 4-phosphate; Geranylgeranyl diphosphate; L-Aspartate 4-semialdehyde; trans,trans-Farnesyl diphosphate; O-Acetyl-L-serine; O-Phospho-L-serine; 3-(4-Hydroxyphenyl)pyruvate; Puromycin; Pentalenene; Anthraniloyl-CoA; 3-Phosphonopyruvate; Phosphonoacetaldehyde; L-2,3-Diaminopropanoate; N(omega)-Hydroxyarginine; 2-Hydroxyethylphosphonate; (S)-2-Hydroxypropylphosphonate; Fosfomycin; 3'-Keto-3'-deoxy-ATP; 3'-Keto-3'-deoxy-AMP; 3'-Amino-3'-deoxy-AMP; N6,N6,O-Tridemethylpuromycin-5'-phosphate; N-Acetyl-N6,N6,O-tridemethylpuromycin-5'-phosphate; N-Acetyl-N6,O-didemethylpuromycin-5'-phosphate; N-Acetyl-O-demethylpuromycin-5'-phosphate; N-Acetyl-O-demethylpuromycin; N-Acetylpuromycin; Hydroxyurea; Cycloserine; Fumagillin; Aurachin D; 3-Amino-4-hydroxybenzoate; Kanosamine; Kanosamine 6-phosphate; Terpentetriene; Terpentedienyl diphosphate; Pentalen-13-al; Pentalenolactone F; Pentalenolactone D; 1-Deoxy-11-oxopentalenate; Neopentalenolactone D; 1-Deoxy-11beta-hydroxypentalenate; 1-Deoxypentalenate; Pentalenate; Pentalenolactone; O-Ureido-L-serine; O-Ureido-D-serine; 3-Dehydro-D-glucose 6-phosphate; L-Dihydroanticapsin; L-Anticapsin; Bacilysin; 3-[(4R)-4-Hydroxycyclohexa-1,5-dien-1-yl]-2-oxopropanoate; N3-Fumaroyl-L-2,3-diaminopropanoate; Dapdiamide A; Dapdiamide B; Dapdiamide C; 3-{[(2E)-4-Amino-4-oxobut-2-enoyl]amino}-L-alanine; 3-[(1E,4R)-4-Hydroxycyclohex-2-en-1-ylidene]-2-oxopropanoate; (3E)-3-[(1R,5R,6S)-5-Hydroxy-7-oxabicyclo[4.1.0]heptan-2-ylidene]-2-oxopropanoate; 3-[(1R,2S,5R,6S)-5-Hydroxy-7-oxabicyclo[4.1.0]heptan-2-yl]-2-oxopropanoate; Terpentecin; Aurachin B; 4-Hydroxy-2-methyl-3-oxo-4-[(2E,6E)-farnesyl]-3,4-dihydroquinoline 1-oxide; Aurachin C; N-[(2S)-2-Amino-2-carboxyethyl]-L-glutamate; 8-Amino-8-demethylriboflavin; Roseoflavin; 8-Demethyl-8-(methylamino)riboflavin; 8-Demethyl-8-formylriboflavin 5'-phosphate; 8-Carboxy-8-demethylriboflavin 5'-phosphate; 8-Amino-8-demethylriboflavin 5'-phosphate; 2-Methylquinolin-4-ol; Aurachin B epoxide; Aurachin A; Cytidine 5'-{[hydroxy(2-hydroxyethyl)phosphonoyl]phosphate}; Cytidine 5'-({hydroxy[(S)-2-hydroxypropyl]phosphonoyl}phosphate); (2S)-2-Nitrobutanedioate; Cremeomycin; 3-Amino-2-hydroxy-4-methoxybenzoate; 3-Amino-2,4-dihydroxybenzoate; (+)-exo-beta-Bergamotene; Fumagillol; 5-Dehydrofumagillol; 5-Dehydro-6-demethoxyfumagillol; 5-Dehydro-6-demethoxy-6-hydroxyfumagillol; Prefumagillin; Dodecapentaenoyl-[acyl-carrier protein]

[Related pathways]
* Glycolysis / Gluconeogenesis; Citrate cycle (TCA cycle); Pentose phosphate pathway; Arginine biosynthesis; Alanine, aspartate and glutamate metabolism; Glycine, serine and threonine metabolism; Phenylalanine, tyrosine and tryptophan biosynthesis; Phosphonate and phosphinate metabolism; Terpenoid backbone biosynthesis
